One subsystem of 1019.50 (emmamglass/Bacterial_Pathogens_GENRE_Database), a genome-scale metabolic model of Capnocytophaga sputigena: 23 reactions and 14 genes.
The model file names no subsystems; reactions are grouped by the subsystem or pathway that their identifiers have in BiGG, VMH, KEGG or MetaCyc, so a group may be only a fragment of its pathway.
Identifiers like capn:CBG49_11045 are KEGG genes, often of other species, which seem to stand in for this genome's matching genes.

1. Phsophatidyl-L-serine carboxy-lyase, EC 4.1.1.65
   ps_BS + H+ ⇌ CO2 + Phosphatidylethanolamine  (cytosol)
   Genes: capn:CBG49_11045

2. Phosphatidylethanolamine phosphatidohydrolase, EC 3.1.4.4
   Phosphatidylethanolamine + H2O ⇌ H+ + Aminoethanol + 1,2-diacyl-sn-glycerol 3-phosphate  (cytosol)
   Genes: fsi:Flexsi_0525

3. Phosphatidylcholine phosphatidohydrolase, EC 3.1.4.4
   Lecithin + H2O ⇌ Choline + H+ + 1,2-diacyl-sn-glycerol 3-phosphate  (cytosol)
   Genes: fsi:Flexsi_0525

4. CTP:phosphatidate cytidyltransferase, EC 2.7.7.41
   CTP + 1,2-diacyl-sn-glycerol 3-phosphate ⇌ PPi + CDP-diacylglycerol  (cytosol)
   Genes: cspu:CGC55_06050 or cspu:CGC55_13260

5. CDPdiacylglycerol:sn-glycerol-3-phosphate 3-phosphatidyltransferase, EC 2.7.8.5
   CDP-diacylglycerol + Glycerol-3-phosphate ⇌ Phosphatidylglycerophosphate + CMP + H+  (cytosol)
   Genes: capn:CBG49_14155

6. Cdp-Diacylglycerol:Phosphatidylglycerol 3-Phosphatidyltransferase, EC 2.7.8.-
   CDP-diacylglycerol + Phosphatidylglycerol ⇌ Cardiolipin + CMP + H+  (cytosol)
   Genes: cspu:CGC55_07290

7. S-Adenosyl-L-methionine:phosphatidylethanolamine N-methyltransferase, EC 2.1.1.17
   S-Adenosyl-L-methionine + Phosphatidylethanolamine ⇌ Phosphatidyl-N-methylethanolamine + S-Adenosyl-homocysteine + H+  (cytosol)
   Genes: chrs:EAG08_00315

8. S-Adenosyl-L-Methionine:Phosphatidyl-N-Dimethylethanolamine N-Methyltransferase, EC 2.1.1.71
   Phosphatidyl-N-dimethylethanolamine + S-Adenosyl-L-methionine ⇌ S-Adenosyl-homocysteine + H+ + Lecithin  (cytosol)
   Genes: chrs:EAG08_00315

9. Phosphatidyl-N-Methylethanolamine N-Methyltransferase, EC 2.1.1.71
   S-Adenosyl-L-methionine + Phosphatidyl-N-methylethanolamine ⇌ S-Adenosyl-homocysteine + H+ + Phosphatidyl-N-dimethylethanolamine  (cytosol)
   Genes: chrs:EAG08_00315

10. Phosphatidylcholine 2-acylhydrolase, EC 3.1.1.4
   H2O + Lecithin ⇌ H+ + 2-Lysolecithin + Fatty acid  (cytosol)
   Genes: cspu:CGC55_01970

11. 2-Lysophosphatidylcholine Acylhydrolase, EC 3.1.1.5
   2-Lysolecithin + H2O ⇌ Carboxylic acid + H+ + Glycerophosphocholine  (cytosol)
   Genes: dal:Dalk_2094 or gai:IMCC3135_25225

12. L-2-Lysophosphatidylethanolamine aldehydohydrolase, EC 3.1.1.5
   L-1-Lysophosphatidylethanolamine + H2O ⇌ Carboxylic acid + Glycerophosphoethanolamine + H+  (cytosol)
   Genes: dal:Dalk_2094 or gai:IMCC3135_25225

13. 1-Acyl-sn-glycero-3-phosphoethanolamine aldehydohydrolase, EC 3.1.1.5
   L-2-Lysophosphatidylethanolamine + H2O ⇌ Carboxylic acid + H+ + Glycerophosphoethanolamine  (cytosol)
   Genes: dal:Dalk_2094 or gai:IMCC3135_25225

14. Phosphatidylserine 1-acylhydrolase, EC 3.1.1.32
   H2O + ps_BS ⇌ 2-Acyl-sn-glycero-3-phosphoserine + Carboxylic acid + H+  (cytosol)
   Genes: cspu:CGC55_01970

15. Phosphatidylethanolamine 2-acylhydrolase, EC 3.1.1.4
   H2O + Phosphatidylethanolamine ⇌ L-2-Lysophosphatidylethanolamine + Carboxylic acid + H+  (cytosol)
   Genes: cspu:CGC55_01970

16. Phosphatidylethanolamine 1-acylhydrolase, EC 3.1.1.32
   H2O + Phosphatidylethanolamine ⇌ Carboxylic acid + H+ + L-1-Lysophosphatidylethanolamine  (cytosol)
   Genes: cspu:CGC55_01970

17. Glycerophosphodiester phosphodiesterase (Glycerophosphoethanolamine), EC 3.1.4.2, 3.1.4.46
   H2O + Glycerophosphoethanolamine → H+ + Glycerol-3-phosphate + Aminoethanol  (cytosol)
   Genes: euz:DVS28_a5011 or cspu:CGC55_10895

18. 1.1.1.8-RXN, EC 1.1.1.94
   NAD + Glycerol-3-phosphate ⇌ NADH + H+ + Glycerone-phosphate  (cytosol)
   Genes: cspu:CGC55_12250

19. Glycerol-3-Phosphate Dehydrogenase (Nad(P)+)-(Nadp), EC 1.1.1.94
   NADP + Glycerol-3-phosphate ⇌ NADPH + H+ + Glycerone-phosphate  (cytosol)
   Genes: cspu:CGC55_12250

20. 2-Acyl-sn-glycero-3-phosphocholine acylhydrolase, EC 3.1.1.5
   3-Lysolecithin + H2O ⇌ Glycerophosphocholine + Fatty acid + H+  (cytosol)
   Genes: dal:Dalk_2094 or gai:IMCC3135_25225

21. Sn-Glycero-3-Phosphocholine Glycerophosphohydrolase, EC 3.1.4.2, 3.1.4.46
   H2O + Glycerophosphocholine → H+ + Glycerol-3-phosphate + Choline  (cytosol)
   Genes: euz:DVS28_a5011 or cspu:CGC55_10895

22. Phosphatidylcholine 1-acylhydrolase, EC 3.1.1.32
   H2O + Lecithin ⇌ H+ + 3-Lysolecithin + Fatty acid  (cytosol)
   Genes: cspu:CGC55_01970

23. Geranylgeranyl Diphosphate:Sn-3-O-(Geranylgeranyl)Glycerol 1-Phosphate Geranylgeranyltransferase, EC 2.5.1.42
   sn-3-O-(Geranylgeranyl)glycerol 1-phosphate + Geranylgeranyl diphosphate → 2,3-Bis-O-(geranylgeranyl)glycerol 1-phosphate + PPi + H+  (cytosol)
   Genes: cspu:CGC55_05750

Subsystem: Glycerophospholipid metabolism